Cardiolipin Biosynthesis CL(11:0/11:0/13:0/i-14:0) (SMP0182503)

Organism: Homo sapiens
Category: Metabolite Pathway / Metabolic

Reactions among these elements:
1. Dihydroxyacetone phosphate + NADH => Glycerol 3-phosphate + NAD; catalysed by Glycerol-3-phosphate dehydrogenase [NAD(+)], cytoplasmic (GPD1)

Proteins:
Glycerol-3-phosphate dehydrogenase [NAD(+)], cytoplasmic (GPD1, P21695); 1-Acyl-sn-glycerol-3-phosphate acyltransferase epsilon (AGPAT5, Q9NUQ2); Phosphatidate cytidylyltransferase 2 (CDS2, O95674); CDP-diacylglycerol--glycerol-3-phosphate 3-phosphatidyltransferase, mitochondrial (PGS1, Q32NB8); Phosphatidylglycerophosphatase and protein-tyrosine phosphatase 1 (PTPMT1, Q8WUK0); Cardiolipin synthase (CRLS1, Q9UJA2); Glycerol-3-phosphate acyltransferase

Genes in the diagram:
GPAM

Metabolites:
Coenzyme A; Cytidine monophosphate; Cytidine triphosphate; Dihydroxyacetone phosphate; Glycerol 3-phosphate; Hydrogen Ion; NAD; NADH; PG(16:0/16:0); Phosphate; Pyrophosphate; Undecanoyl-CoA; Water

Summary:
Cardiolipin (CL) is an important component of the inner mitochondrial membrane where it constitutes about 20% of the total lipid composition. It is essential for the optimal function of numerous enzymes that are involved in mitochondrial energy metabolism (Wikipedia). Cardiolipin biosynthesis occurs mainly in the mitochondria, but there also exists an alternative synthesis route for CDP-diacylglycerol that takes place in the endoplasmic reticulum. This second route may supplement this pathway. All membrane-localized enzymes are coloured dark green in the image. First, dihydroxyacetone phosphate (or glycerone phosphate) from glycolysis is used by the cytosolic enzyme glycerol-3-phosphate dehydrogenase [NAD(+)] to synthesize sn-glycerol 3-phosphate. Second, the mitochondrial outer membrane enzyme glycerol-3-phosphate acyltransferase esterifies an acyl-group to the sn-1 position of sn-glycerol 3-phosphate to form 1-acyl-sn-glycerol 3-phosphate (lysophosphatidic acid or LPA). Third, the enzyme 1-acyl-sn-glycerol-3-phosphate acyltransferase converts LPA into phosphatidic acid (PA or 1,2-diacyl-sn-glycerol 3-phosphate) by esterifying an acyl-group to the sn-2 position of the glycerol backbone. PA is then transferred to the inner mitochondrial membrane to continue cardiolipin synthesis. Fourth, magnesium-dependent phosphatidate cytidylyltransferase catalyzes the conversion of PA into CDP-diacylglycerol. Fifth, CDP-diacylglycerol--glycerol-3-phosphate 3-phosphatidyltransferase synthesizes phosphatidylglycerophosphate (PGP). Sixth, phosphatidylglycerophosphatase and protein-tyrosine phosphatase dephosphorylates PGP to form phosphatidylglycerol (PG). Last, cardiolipin synthase catalyzes the synthesis of cardiolipin by transferring a phosphatidyl group from a second CDP-diacylglycerol to PG. It requires a divalent metal cation cofactor.

References:
PMID 16678169, PMID 21173190, PMID 22409430, PMID 18238778, PMID 16460752, PMID 24549054, PMID 7772607, PMID 14702039, PMID 17974005